One subsystem of Path2Models BMID000000142754, a genome-scale metabolic model of Mycobacterium sp. MOTT36Y: 2 reactions and 2 genes.
The model assigns no subsystems; reactions are grouped by the KEGG pathway of their KEGG reaction, so a group may be only a fragment of its pathway. Arrows are two-way because the pipeline did not curate directions.

reaction | equation | compartment | EC | gene rule | PMID
D-alanine:D-alanine ligase (ADP-forming) | H(+) + D-alanyl-D-alanine + ADP + phosphate <=> 2 D-alanine zwitterion + ATP | intracellular | 6.3.2.4 | W7S_18265 | -
alanine racemase | D-alanine zwitterion <=> L-alanine zwitterion | intracellular | 5.1.1.1 | W7S_21280 | -

Genes: W7S_18265, W7S_21280

Subsystem: D-Alanine metabolism